CL_bin_4_pep (JianfengLiu1/Biohydrogen_GEMs_iMeta): Alternate Carbon Metabolism
Organism: an organism or community that the file does not name
56 reactions and 39 genes.
The model file names no subsystems; reactions are grouped by the subsystem or pathway that their identifiers have in BiGG, VMH, KEGG or MetaCyc, so a group may be only a fragment of its pathway.

1. 1,3-propanediol dehydrogenase
   3-Hydroxypropanal + H+ + NADPH ⇌ 1,3-Propanediol + NADP+  (cytosol)
   Genes: CL_bin_4_GM001428

2. N-acetylmuramate 6-phosphate hydrolase, EC 4.2.1.126
   N-acetylmuramate 6-phosphate + H2O → N-Acetyl-D-glucosamine 6-phosphate + D-Lactate  (cytosol)
   Rhea 26410, 26411; KEGG R08555; MetaNetX MNXR95273

3. N-acetylglucosamine-6-phosphate deacetylase, EC 3.5.1.25
   N-Acetyl-D-glucosamine 6-phosphate + H2O → Acetate + D-Glucosamine 6-phosphate  (cytosol)
   Rhea 22936, 22937; KEGG R02059; MetaNetX MNXR95528

4. Glucosamine-6-phosphate deaminase, EC 3.5.99.6
   D-Glucosamine 6-phosphate + H2O → D-Fructose 6-phosphate + Ammonium  (cytosol)
   Genes: CL_bin_4_GM000954
   KEGG R00765; MetaNetX MNXR99905

5. D-fructose 6-phosphate phosphatase
   D-Fructose 6-phosphate + H2O → D-Fructose + Phosphate  (cytosol)
   Genes: CL_bin_4_GM001427
   MetaNetX MNXR99077

6. Hexokinase (D-fructose:ATP), EC 2.7.1.1, 2.7.1.4
   ATP + D-Fructose → ADP + D-Fructose 6-phosphate + H+  (cytosol)
   Genes: CL_bin_4_GM000360
   KEGG R00867; MetaNetX MNXR100614

7. Mannose-6-phosphate isomerase, EC 5.3.1.8
   D-Mannose 6-phosphate ⇌ D-Fructose 6-phosphate  (cytosol)
   Genes: CL_bin_4_GM001145
   KEGG R01819; MetaNetX MNXR101382

8. Xylose isomerase, EC 5.3.1.5
   D-Glucose ⇌ D-Fructose  (cytosol)
   Genes: CL_bin_4_GM000184
   Rhea 28546, 28547; KEGG R00307; MetaNetX MNXR105254

9. N-acetylmannosamine 6-phosphate epimerase, EC 5.1.3.9
   N-Acetyl-D-mannosamine 6-phosphate ⇌ N-Acetyl-D-glucosamine 6-phosphate  (cytosol)
   Rhea 25257, 25258; KEGG R02087; MetaNetX MNXR95804

10. Alcohol dehydrogenase (glycerol), EC 1.1.1.21, 1.1.1.72
   D-Glyceraldehyde + H+ + NADH ⇌ Glycerol + NAD+  (cytosol)
   Genes: CL_bin_4_GM001002
   Rhea 30027, 30028; KEGG R01036; MetaNetX MNXR95709

11. Alcohol dehydrogenase (butanol), EC 1.1.1.-
   Butanol + NAD+ ⇌ Butanal + H+ + NADH  (cytosol)
   Genes: CL_bin_4_GM001002
   Rhea 33199, 33200; KEGG R03544; MetaNetX MNXR95728

12. Aldehyde dehydrogenase (butanal, NAD)
   Butanal + H2O + NAD+ → Butyrate (n-C4:0) + 2 H+ + NADH  (cytosol)
   MetaNetX MNXR95755

13. Acetyl-CoA:butyrate-CoA transferase, EC 2.8.3.8
   Acetyl-CoA + Butyrate (n-C4:0) → Acetate + Butanoyl-CoA  (cytosol)
   MetaNetX MNXR96217

14. N-acetyl-D-mannosamine kinase, EC 2.7.1.60
   N-Acetyl-D-mannosamine + ATP → N-Acetyl-D-mannosamine 6-phosphate + ADP + H+  (cytosol)
   Genes: CL_bin_4_GM000183
   Rhea 25253, 25254; KEGG R02705; MetaNetX MNXR95805

15. L-arabinose isomerase, EC 5.3.1.4, 5.3.1.5
   L-Arabinose ⇌ L-Ribulose  (cytosol)
   Genes: CL_bin_4_GM001437
   MetaNetX MNXR95922

16. L-ribulokinase (L-ribulose), EC 2.7.1.16
   ATP + L-Ribulose → ADP + H+ + L-Ribulose 5-phosphate  (cytosol)
   Genes: CL_bin_4_GM001439 or CL_bin_4_GM001828
   Rhea 22072, 22073; KEGG R02439; MetaNetX MNXR103433

17. L-ribulose-phosphate 4-epimerase, EC 5.1.3.4
   L-Ribulose 5-phosphate ⇌ D-Xylulose 5-phosphate  (cytosol)
   Rhea 22368, 22369; KEGG R05850; MetaNetX MNXR103434

18. 3,5-cyclic-nucleotide phosphodiesterase
   Cyclic diguanosine monophosphate + H2O → 5-Phosphoguanylyl(3->5)guanosine + H+  (cytosol)
   Genes: CL_bin_4_GM000515 or CL_bin_4_GM000806 or CL_bin_4_GM001159 or CL_bin_4_GM001232 or CL_bin_4_GM001743 or CL_bin_4_GM001926
   MetaNetX MNXR96524

19. Deoxyribokinase, EC 2.7.1.15
   ATP + Deoxyribose → 2-Deoxy-D-ribose 5-phosphate + ADP + H+  (cytosol)
   KEGG R02750; MetaNetX MNXR97781

20. Deoxyribose-phosphate aldolase, EC 4.1.2.4
   2-Deoxy-D-ribose 5-phosphate → Acetaldehyde + Glyceraldehyde 3-phosphate  (cytosol)
   Genes: CL_bin_4_GM000438 or CL_bin_4_GM001294
   Rhea 12821, 12822; KEGG R01066; MetaNetX MNXR97787

21. Aldehyde dehydrogenase (acetaldehyde, NADP), EC 1.2.1.-, 1.2.1.4, 1.2.1.5
   Acetaldehyde + H2O + NADP+ → Acetate + 2 H+ + NADPH  (cytosol)
   Genes: CL_bin_4_GM000376 or CL_bin_4_GM001428
   Rhea 25298, 25299; KEGG R00711; MetaNetX MNXR95750

22. Tagatose-bisphosphate aldolase, EC 4.1.2.40
   D-Tagatose 1,6-biphosphate ⇌ Dihydroxyacetone phosphate + Glyceraldehyde 3-phosphate  (cytosol)
   Rhea 22948, 22949; KEGG R01069; MetaNetX MNXR104798

23. Glycerol-3-phosphate dehydrogenase (NADP), EC 1.1.1.94
   Glycerol 3-phosphate + NADP+ ⇌ Dihydroxyacetone phosphate + H+ + NADPH  (cytosol)
   Genes: CL_bin_4_GM000519
   Rhea 11096, 11097; KEGG R00844; MetaNetX MNXR99877

24. Phosphopentomutase 2 (deoxyribose), EC 5.4.2.7
   2-Deoxy-D-ribose 1-phosphate ⇌ 2-Deoxy-D-ribose 5-phosphate  (cytosol)
   Genes: CL_bin_4_GM000503
   Rhea 25205, 25206; KEGG R02749; MetaNetX MNXR103116

25. D-fructose 1-phosphate phosphatase
   D-Fructose 1-phosphate + H2O → D-Fructose + Phosphate  (cytosol)
   Genes: CL_bin_4_GM001427

26. Beta-fructofuranosidase, EC 3.2.1.26
   H2O + Sucrose 6-phosphate → D-Fructose + D-Glucose 6-phosphate  (cytosol)
   KEGG R03921; MetaNetX MNXR99590

27. Phosphoglucomutase, EC 5.4.2.2, 5.4.2.5, 5.4.2.8
   D-Glucose 1-phosphate ⇌ D-Glucose 6-phosphate  (cytosol)
   Genes: CL_bin_4_GM000984
   KEGG R08639; MetaNetX MNXR102548

28. Fructose-1-phosphate kinase, EC 2.7.1.56
   ATP + D-Fructose 1-phosphate → ADP + D-Fructose 1,6-bisphosphate + H+  (cytosol)
   Genes: CL_bin_4_GM000287
   Rhea 14213, 14214; MetaNetX MNXR99652

29. Glucuronate isomerase (D-glucuronate), EC 5.3.1.12
   D-Glucuronate ⇌ D-Fructuronate  (cytosol)
   Genes: CL_bin_4_GM001733
   Rhea 13049, 13050; KEGG R01482; MetaNetX MNXR100468

30. Mannonate oxidoreductase, EC 1.1.1.57
   D-Mannonate + NAD+ ⇌ D-Fructuronate + H+ + NADH  (cytosol)
   Rhea 15729, 15730; KEGG R02454; MetaNetX MNXR101389

31. Glucuronate isomerase (D-galacturonate), EC 5.3.1.12
   D-Galacturonate ⇌ D-Tagaturonate  (cytosol)
   Genes: CL_bin_4_GM001733
   KEGG R01983; MetaNetX MNXR100469

32. Hydroxypyruvate reductase (NADH), EC 1.1.1.26, 1.1.1.29, 1.1.1.81
   H+ + Hydroxypyruvate + NADH → (R)-Glycerate + NAD+  (cytosol)
   Rhea 17905, 17906; KEGG R01388; MetaNetX MNXR100325

33. Ketoinositol reductase
   2-Inosose + H+ + NADPH → Myo-Inositol + NADP+  (cytosol)
   Genes: CL_bin_4_GM001063
   MetaNetX MNXR100838

34. B-galactosidase, EC 3.2.1.108, 3.2.1.23
   H2O + Lactose → D-Galactose + D-Glucose  (cytosol)
   Genes: CL_bin_4_GM000455 or CL_bin_4_GM000641 or CL_bin_4_GM000766
   Rhea 10076, 10077; KEGG R01100, R06114; MetaNetX MNXR101000

35. Galactokinase, EC 2.7.1.6
   ATP + D-Galactose ⇌ ADP + Alpha-D-Galactose 1-phosphate + H+  (cytosol)
   Genes: CL_bin_4_GM000170
   Rhea 13553, 13554; KEGG R01092; MetaNetX MNXR99985

36. Maltodextrin glucosidase (maltotriose), EC 3.2.1.20
   H2O + Maltotriose → D-Glucose + Maltose  (cytosol)
   MetaNetX MNXR101619

37. Methylmalonyl-CoA decarboxylase, EC 4.1.1.41, 4.1.1.9
   H+ + (S)-Methylmalonyl-CoA → CO2 + Propanoyl-CoA  (cytosol)
   Rhea 21396, 21397; KEGG R00923; MetaNetX MNXR101656

38. Phosphate acetyltransferase, EC 2.3.1.222, 2.3.1.8
   Phosphate + Propanoyl-CoA → CoA + Propanoyl phosphate  (cytosol)
   Rhea 28046, 28047; KEGG R00921; MetaNetX MNXR102416

39. Propionate kinase, EC 2.7.2.15
   ADP + Propanoyl phosphate ⇌ ATP + Propionate (n-C3:0)  (cytosol)
   Genes: CL_bin_4_GM000444
   MetaNetX MNXR95897

40. D-mannonate hydrolyase, EC 4.2.1.8
   D-Mannonate → 2-Dehydro-3-deoxy-D-gluconate + H2O  (cytosol)
   Rhea 20097, 20098; KEGG R05606; MetaNetX MNXR138624

41. 2-dehydro-3-deoxygluconokinase, EC 2.7.1.178, 2.7.1.45
   2-Dehydro-3-deoxy-D-gluconate + ATP → 2-Dehydro-3-deoxy-D-gluconate 6-phosphate + ADP + H+  (cytosol)
   Genes: CL_bin_4_GM001738
   Rhea 14797, 14798; KEGG R01541; MetaNetX MNXR138209

42. 2-Oxobutanoate formate lyase, EC 2.3.1.54
   2-Oxobutanoate + CoA → Formate + Propanoyl-CoA  (cytosol)
   Genes: CL_bin_4_GM000110
   Rhea 28054, 28055; KEGG R06987; MetaNetX MNXR102135

43. Phosphofructokinase, EC 2.7.1.11, 2.7.1.144, 2.7.1.56
   ATP + D-Tagatose 6-phosphate → ADP + H+ + D-Tagatose 1,6-biphosphate  (cytosol)
   Genes: CL_bin_4_GM000287 or CL_bin_4_GM001426
   Rhea 12420, 12421; KEGG R03236; MetaNetX MNXR102509

44. Phosphopentomutase, EC 5.4.2.2, 5.4.2.7
   Alpha-D-Ribose 1-phosphate ⇌ Alpha-D-Ribose 5-phosphate  (cytosol)
   Genes: CL_bin_4_GM000503
   MetaNetX MNXR103115

45. Ribose 5-phosphate phosphatase
   H2O + Alpha-D-Ribose 5-phosphate → Phosphate + D-Ribose  (cytosol)
   Genes: CL_bin_4_GM001427
   MetaNetX MNXR103410

46. Ribokinase, EC 2.7.1.15
   ATP + D-Ribose → ADP + H+ + Alpha-D-Ribose 5-phosphate  (cytosol)
   Genes: CL_bin_4_GM001659
   MetaNetX MNXR103431

47. Ribulose-5-Phosphate Phosphatase
   H2O + D-Ribulose 5-phosphate → Phosphate + D-Ribulose  (cytosol)

48. UDPglucose 4-epimerase, EC 5.1.3.2
   UDPglucose ⇌ UDPgalactose  (cytosol)
   Genes: CL_bin_4_GM001222
   Rhea 22168, 22169; KEGG R00291; MetaNetX MNXR143428

49. Xylose isomerase, EC 5.3.1.5
   D-Xylose ⇌ D-Xylulose  (cytosol)
   Genes: CL_bin_4_GM000184
   Rhea 22816, 22817; KEGG R01432; MetaNetX MNXR105253

50. Xylulokinase, EC 2.7.1.17
   ATP + D-Xylulose → ADP + H+ + D-Xylulose 5-phosphate  (cytosol)
   Genes: CL_bin_4_GM001295 or CL_bin_4_GM001828
   Rhea 10964, 10965; KEGG R01639; MetaNetX MNXR105255

51. 5-dehydro-D-gluconate reductase, EC 1.1.1.69
   5-Dehydro-D-gluconate + H+ + NADPH → D-Gluconate + NADP+  (cytosol)
   Genes: CL_bin_4_GM001737
   Rhea 23936, 23937; KEGG R01740; MetaNetX MNXR95065

52. 5-keto-D-gluconate 5-reductase
   D-Gluconate + NAD+ ⇌ 5-Dehydro-D-gluconate + H+ + NADH  (cytosol)
   Genes: CL_bin_4_GM001737

53. Hexokinase (D-mannose:ATP), EC 2.7.1.1, 2.7.1.7
   ATP + D-Mannose → ADP + H+ + D-Mannose 6-phosphate  (cytosol)
   Genes: CL_bin_4_GM000360
   Rhea 11028, 11029; KEGG R01326; MetaNetX MNXR95795

54. Mannose 6-phosphate phosphatase
   H2O + D-Mannose 6-phosphate → D-Mannose + Phosphate  (cytosol)
   Genes: CL_bin_4_GM001427
   Rhea 28554, 28555; MetaNetX MNXR101671

55. Phenylacetate-CoA ligase, EC 6.2.1.30
   ATP + CoA + Phenylacetic acid → AMP + Phenylacetyl-CoA + Diphosphate  (cytosol)
   Genes: CL_bin_4_GM000328
   Rhea 20956, 20957; KEGG R02539; MetaNetX MNXR102315

56. Phenylacetyl-CoA thioesterase
   H2O + Phenylacetyl-CoA → CoA + H+ + Phenylacetic acid  (cytosol)

Genes: CL_bin_4_GM001428, CL_bin_4_GM001737, CL_bin_4_GM001002, CL_bin_4_GM000376, CL_bin_4_GM000183, CL_bin_4_GM001437, CL_bin_4_GM000515, CL_bin_4_GM000806, CL_bin_4_GM001159, CL_bin_4_GM001232, CL_bin_4_GM001743, CL_bin_4_GM001926, CL_bin_4_GM001738, CL_bin_4_GM000438, CL_bin_4_GM001294, CL_bin_4_GM001427, CL_bin_4_GM000287, CL_bin_4_GM000519, CL_bin_4_GM000954, CL_bin_4_GM000170, CL_bin_4_GM001733, CL_bin_4_GM000360, CL_bin_4_GM001063, CL_bin_4_GM000455, CL_bin_4_GM000641, CL_bin_4_GM000766, CL_bin_4_GM001145, CL_bin_4_GM000110, CL_bin_4_GM000328, CL_bin_4_GM001426, CL_bin_4_GM000984, CL_bin_4_GM000444, CL_bin_4_GM000503, CL_bin_4_GM001659, CL_bin_4_GM001439, CL_bin_4_GM001828, CL_bin_4_GM001222, CL_bin_4_GM000184, CL_bin_4_GM001295